One subsystem of Lactobacillus farciminis KCTC 3681 (Tjmoutinho/Lactobacillus), a genome-scale metabolic model of Companilactobacillus farciminis KCTC 3681 = DSM 20184: 6 reactions and 6 genes.
The model file names no subsystems; reactions are grouped by the subsystem or pathway that their identifiers have in BiGG, VMH, KEGG or MetaCyc, so a group may be only a fragment of its pathway.

1. (3R)-3-Hydroxybutanoyl-CoA hydro-lyase, EC 4.2.1.55
   (R)-3-Hydroxybutanoyl-CoA <=> H2O + Crotonyl-CoA  (cytosol)
   Genes: 936140_._3_._peg_._140 or 936140_._3_._peg_._141

2. (R)-Glycerate:NAD+ oxidoreductase, EC 1.1.1.60
   NAD + Glycerate <=> NADH + H+ + Tartronate semialdehyde  (cytosol)
   Genes: 936140_._3_._peg_._333 or 936140_._3_._peg_._333

3. (R)-Glycerate:NADP+ oxidoreductase, EC 1.1.1.60
   NADP + Glycerate <=> NADPH + H+ + Tartronate semialdehyde  (cytosol)
   Genes: 936140_._3_._peg_._333 or 936140_._3_._peg_._333

4. glycine synthase, EC 1.4.4.2, 1.8.1.4, 2.1.2.10
   NAD + Glycine + Tetrahydrofolate <=> NADH + CO2 + NH3 + 5-10-Methylenetetrahydrofolate  (cytosol)
   Genes: 936140_._3_._peg_._1196

5. 2-Phosphoglycolate phosphohydrolase, EC 3.1.3.18
   H2O + 2-Phosphoglycolate => Phosphate + Glycolate  (cytosol)
   Genes: 936140_._3_._peg_._315

6. hydroxypyruvate carboxy-lyase (glycolaldehyde-forming), EC 4.1.1.40
   H+ + Hydroxypyruvate <=> CO2 + Glycolaldehyde  (cytosol)
   Genes: 936140_._3_._peg_._2361

Subsystem: Glyoxylate and dicarboxylate metabolism